1946696.0 (lanl/friendlyNets): Citrate cycle (TCA cycle)
Organism: Lachnoclostridium sp. UBA6475
6 reactions and 7 genes.
The model file names no subsystems; reactions are grouped by the subsystem or pathway that their identifiers have in BiGG, VMH, KEGG or MetaCyc, so a group may be only a fragment of its pathway.

- L-Malate <=> H2O + Fumarate in the cytosol. (S)-malate hydro-lyase (fumarate-forming) (EC 4.2.1.2), encoded by WP_065549358.1 or WP_065549357.1 or WP_065547111.1.
- Isocitrate + NADP <=> NADPH + H+ + Oxalosuccinate in the cytosol. Isocitrate:NADP+ oxidoreductase (decarboxylating) (EC 1.1.1.42), encoded by WP_065549331.1.
- Oxalosuccinate + H+ => 2-Oxoglutarate + CO2 in the cytosol. oxalosuccinate carboxy-lyase (2-oxoglutarate-forming) (EC 1.1.1.42, 4.1.1.-), encoded by WP_065549331.1.
- Isocitrate <=> cis-Aconitate + H2O in the cytosol. isocitrate hydro-lyase (cis-aconitate-forming) (EC 4.2.1.3), encoded by WP_065547678.1.
- Citrate <=> H2O + cis-Aconitate in the cytosol. citrate hydro-lyase (cis-aconitate-forming) (EC 4.2.1.3, 4.2.1.4), encoded by WP_065547678.1.
- H2O + Acetyl-CoA + Oxaloacetate => CoA + H+ + Citrate in the cytosol. acetyl-CoA:oxaloacetate C-acetyltransferase (thioester-hydrolysing) (EC 2.3.3.1, 2.3.3.16, 2.3.3.3), encoded by WP_022200366.1 or WP_065547166.1.